Taurine and hypotaurine metabolism in Gardnerella vaginalis JCP8108
Subsystem of 1261066.4 (emmamglass/bacterialvaginosis_interactions), a genome-scale metabolic model of Gardnerella vaginalis JCP8108. It holds 3 reactions and 2 genes.
The model file names no subsystems; reactions are grouped by the subsystem or pathway that their identifiers have in BiGG, VMH, KEGG or MetaCyc, so a group may be only a fragment of its pathway.
Gene identifiers with a prefix, such as gvh:HMPREF9231_0975, appear to be sequence matches in KEGG and can belong to other species.

reaction | equation | compartment | EC | gene rule | PMID
Acetyl-Coa:Phosphate Acetyltransferase | Phosphate + Acetyl-CoA ⇌ Acetylphosphate + CoA | cytosol | 2.3.1.8 | gvh:HMPREF9231_0975 | -
Acetate Kinase (Ec:2.7.2.1) | ATP + Acetate ⇌ ADP + Acetylphosphate | cytosol | 2.7.2.1, 2.7.2.15 | gvh:HMPREF9231_0976 | -
Cysteamine:oxygen oxidoreductase | Cysteamine + O2 ⇌ Hypotaurine + H+ | cytosol | 1.13.11.19 | - | -

Genes: gvh:HMPREF9231_0975, gvh:HMPREF9231_0976